Glutathione metabolism in an organism or community that the file does not name
Subsystem of Model Exported from COBRA Toolbox (emilpaulitz/PCM), a genome-scale metabolic model of an organism or community that the file does not name. It holds 10 reactions and 7 genes.

1. glutathione:NADP+ oxidoreductase (R00115), EC 1.8.1.7
   NADPH + H+, proton + Glutathione disulfide + 0.296719 prot_G00674 => NADP+ + 2 Glutathione  (chloroplast)
   Genes: ATAre_2_3G49820

2. glutathione:hydrogen-peroxide oxidoreductase (R00274), EC 1.11.1.9
   Hydrogen peroxide + 2 Glutathione + 0.0106857 prot_Q9SZ54 => 2 H2O, water + Glutathione disulfide  (chloroplast)
   Genes: At4g31870
   Note: Imported from aragem model, gpr from Uniprot

3. glutathione gamma-glutamylaminopeptidase (R00494), EC 3.4.19.13
   H2O, water + Glutathione + 0.448082 prot_standard => Glutamate + Cys-Gly  (chloroplast)
   Note: Evidence and GPR from Uniprot or BRENDA

4. L-glutamate:L-cysteine gamma-ligase (ADP-forming) (R00894), EC 6.3.2.2
   Adenosine 5-triphosphate + Glutamate + Cysteine + 2.0498 prot_G01054 => Adenosine 5-diphosphate + Orthophosphate + gamma-L-Glutamyl-L-cysteine  (chloroplast)
   Genes: ATAre_2_4G29980

5. gamma-L-glutamyl-L-cysteine:glycine ligase (ADP-forming) (R00497), EC 6.3.2.3
   Adenosine 5-triphosphate + Glycine + gamma-L-Glutamyl-L-cysteine + 1.06773 prot_P46416 => Adenosine 5-diphosphate + Orthophosphate + Glutathione + 2 H+, proton  (chloroplast)
   Genes: At5g27380
   Note: Imported from aragem model, gpr from Uniprot

6. glutathione:dehydroascorbate oxidoreductase (R01108), EC 1.8.5.1
   2 Glutathione + Dehydroascorbate + 7.93404e-05 prot_Q8LE52 => Ascorbate + Glutathione disulfide  (chloroplast)
   Genes: At5g16710
   Note: Imported from aragem model, gpr from Uniprot

7. L-cysteinylglycine dipeptidase (R00899_EXP_1), EC 3.4.11.1, 3.4.11.2, 3.4.11.23, 3.4.13.-
   H2O, water + Cys-Gly + 0.143914 prot_Q8RX72 => Glycine + Cysteine  (chloroplast)
   Genes: At4g30910
   Note: Imported from aragem model, gpr from Uniprot

8. L-cysteinylglycine dipeptidase (R00899_EXP_2), EC 3.4.11.1, 3.4.11.2, 3.4.11.23, 3.4.13.-
   H2O, water + Cys-Gly + 0.143954 prot_Q944P7 => Glycine + Cysteine  (chloroplast)
   Genes: At4g30920
   Note: Imported from aragem model, gpr from Uniprot

9. Isocitrate:NADP+ oxidoreductase (decarboxylating) (R00267), EC 1.1.1.42
   NADP+ + Isocitrate + 0.448082 prot_standard => NADPH + alpha-Ketoglutarate, 2-Oxoglutarate + CO2, carbon dioxide  (chloroplast)

10. Isocitrate:NADP+ oxidoreductase (decarboxylating) (reversible) (R00267_REV), EC 1.1.1.42
   NADPH + alpha-Ketoglutarate, 2-Oxoglutarate + CO2, carbon dioxide + 0.448082 prot_standard => NADP+ + Isocitrate  (chloroplast)

Genes: ATAre_2_3G49820, At4g31870, At5g27380, ATAre_2_4G29980, At4g30910, At4g30920, At5g16710